Gut microbiome atlas model msp_0274: Primary bile acid biosynthesis
Organism: Sellimonas intestinalis == Drancourtella massiliensis (metagenomic species pangenome msp_0274)
8 reactions.
The model file names no subsystems; reactions are grouped by the subsystem or pathway that their identifiers have in BiGG, VMH, KEGG or MetaCyc, so a group may be only a fragment of its pathway.

1. Taurocholate amidohydrolase (rxn02015), EC 3.5.1.24
   H2O + Taurocholate <=> Taurine + Cholate  (cytosol)

2. chenodeoxycholoyltaurine amidohydrolase (rxn02796), EC 3.5.1.24, 3.5.1.74
   H2O + Taurochenodeoxycholate <=> Taurine + Chenodiol  (cytosol)

3. Glycochenodeoxycholate amidohydrolase (rxn02795), EC 3.5.1.24
   H2O + Glycochenodeoxycholate <=> Glycine + Chenodiol  (cytosol)

4. Glycocholate amidohydrolase (rxn04068), EC 3.5.1.24
   H2O + Glycocholate <=> Glycine + Cholate  (cytosol)

5. 3alpha,7alpha-Dihydroxy-5beta-cholestane:NAD+ oxidoreductase (rxn03292), EC 1.1.1.50, 1.1.1.53
   NADH + H+ + 7alpha-Hydroxy-5beta-cholestan-3-one => NAD + 5beta-Cholestane-3alpha,7alpha-diol  (cytosol)

6. 3alpha,7alpha-Dihydroxy-5beta-cholestane:NADP+ oxidoreductase (rxn03293), EC 1.1.1.50, 1.1.1.53
   NADPH + H+ + 7alpha-Hydroxy-5beta-cholestan-3-one => NADP + 5beta-Cholestane-3alpha,7alpha-diol  (cytosol)

7. 3alpha,7alpha,12alpha-Trihydroxy-5beta-cholestane:NAD+ (rxn03295), EC 1.1.1.50, 1.1.1.53
   NADH + H+ + 7alpha,12alpha-Dihydroxy-5beta-cholestan-3-one => NAD + 3alpha,7alpha,12alpha-Trihydroxycoprostane  (cytosol)

8. 3alpha,7alpha,12alpha-Trihydroxy-5beta-cholestane:NADP+ (rxn03296), EC 1.1.1.50, 1.1.1.53
   NADPH + H+ + 7alpha,12alpha-Dihydroxy-5beta-cholestan-3-one => NADP + 3alpha,7alpha,12alpha-Trihydroxycoprostane  (cytosol)